Exchange/demand reaction in Enterococcus faecium HM1072
Subsystem of AGORA2 Enterococcus faecium HM1072, a genome-scale metabolic model of Enterococcus faecium HM1072, version 2.01. It holds 164 reactions and 116 genes.

- ATP + H2O => ADP + H+ + phosphate in the cytosol. Demand for ATP, Cytosolic, no gene assigned. MetaNetX MNXR892.
- => DNA replication in the cytosol. DNA replication, encoded by SSM_RS10180 and (SSM_RS05425 or SSM_RS16555) and SSM_RS04080 and SSM_RS10205 and SSM_RS14625 and SSM_RS13900 and SSM_RS13970 and SSM_RS16290 and (SSM_RS04095 or SSM_RS09090 or SSM_RS18445) and SSM_RS04065 and SSM_RS14095 and SSM_RS16550 and SSM_RS14140 and SSM_RS04570 and unknown gene and SSM_RS04070 and (SSM_RS11100 or SSM_RS16860 or SSM_RS18710) and SSM_RS13865 and SSM_RS08905 and SSM_RS14145 and SSM_RS04085 and SSM_RS13905 and unknown gene.
- => Protein biosynthesis in the cytosol. Protein biosynthesis, encoded by SSM_RS04365 and SSM_RS06465 and SSM_RS10345 and SSM_RS14800 and SSM_RS17100 and SSM_RS11125 and SSM_RS10120 and SSM_RS09045 and SSM_RS04350 and SSM_RS16535 and SSM_RS08745 and SSM_RS05160 and SSM_RS15055 and SSM_RS04700 and SSM_RS11065 and (SSM_RS17225 or SSM_RS06635) and SSM_RS16540 and SSM_RS04370 and SSM_RS04355 and SSM_RS04100 and SSM_RS08915 and SSM_RS04400 and SSM_RS08345 and SSM_RS04440 and SSM_RS14790 and SSM_RS04090 and SSM_RS04390 and SSM_RS04295 and SSM_RS09020 and SSM_RS14795 and SSM_RS11250 and SSM_RS07600 and SSM_RS16545 and SSM_RS06685 and SSM_RS04375 and SSM_RS09550 and unknown gene and SSM_RS14630 and SSM_RS10335 and SSM_RS04380 and SSM_RS06460 and SSM_RS04315 and SSM_RS16900 and SSM_RS04345 and SSM_RS04110 and SSM_RS11475 and SSM_RS04340 and SSM_RS09990 and SSM_RS11470 and SSM_RS04410 and SSM_RS04320 and SSM_RS10520 and SSM_RS06680 and SSM_RS11520 and SSM_RS17980 and SSM_RS04840 and SSM_RS04405 and SSM_RS04300 and SSM_RS04360 and SSM_RS04455 and SSM_RS04510 and SSM_RS04060 and SSM_RS04335 and SSM_RS05700 and SSM_RS08735 and SSM_RS04325 and SSM_RS05165 and SSM_RS06675 and SSM_RS04445 and SSM_RS08350 and SSM_RS04415 and SSM_RS04435 and SSM_RS17955 and SSM_RS04330 and SSM_RS03990 and SSM_RS04395 and (SSM_RS04385 or SSM_RS04950).
- => RNA transcription in the cytosol. RNA transcription, encoded by SSM_RS16850 and unknown genes and SSM_RS06815 and SSM_RS04055 and SSM_RS17960 and SSM_RS08265 and SSM_RS04450 and SSM_RS14000 and SSM_RS13870 and (SSM_RS08260 or SSM_RS06185) and SSM_RS06810 and SSM_RS04565.
Boundary reactions, cytosol, leaves the system: 2-(Hydroxymethyl)phenol; 4-Hydroxy-benzyl alcohol; 5-deoxyribose; Hydroquinone; Sodium; teichuronic acid (GlcA + GalNac, 45 repeating unit).
Boundary reactions, cytosol, both ways: 4,5-dihydroxy-2,3-pentanedione; Produced biomass; Peptidoglycan polymer (n-1 subunits).
Boundary reactions, extracellular space, both ways: 1,2-Diacyl-sn-glycerol (dioctadecanoyl, n-C18:0); 1,5-Diaminopentane; 2-Oxobutanoate; L-dopa; 4-Aminobutanoate; 4-Amino-5-hydroxymethyl-2-methylpyrimidine; 7-Aminoclonazepam; chenodeoxycholate; Acetate; Acetaldehyde; N-acetyl-D-glucosamine; (R)-Acetoin; Adenosine; Adenosylcobalamin; D-alanine; L-alanine; L-alanyl-L-aspartate; L-alanyl-L-glutamine; L-alanyl-L-glutamate; L-alanylglycine; L-alanyl-L-histidine; L-alanyl-L-leucine; L-alanyl-L-threonine; 7-Amino Nitrozepam; L-arabinose; Arabinotriose; Arbutin; L-arginine; Arsenobetaine; Biotin; calcium(2+); Cadmium; cellobiose; L-cysteinylglycine; Chloramphenicol; Choline; Cholate; Choline sulfate; Chloride; Carbon dioxide; Co2+; L-Carnitine; crotonobetaine; Cu2+; Clonazepam; Gemcitabine; 2,2-Difluorodeoxyuridine; glycochenodeoxycholate; 1,4-Dihydroxy-2-naphthoate; Dopamine; 2-deoxy-D-ribose; Ethanol; Fe2+; Fe3+; Ferrichrome; Folate; Formate; D-Fructose; Fumarate; D-Galactose; galactitol; D-Glucosamine; gamma-butyrobetaine; glycocholate; D-glucose; L-glutamine; L-glutamate; Glycine; Glycyl-L-asparagine; Glycyl-L-aspartate; glycine betaine; Glycerol; Gly-Cys; Glycyl-L-glutamine; Glycyl-L-glutamate; Glycylleucine; Glycyl-L-methionine; Glycylphenylalanine; Glycylproline; Glycyl-L-tyrosine; proton; Water; Hg2+; L-histidine; Hypoxanthine; L-isoleucine; potassium; Kestose (2 fru, 1 glc inulin-type fructo-oligosaccharide); Kestopentaose (4 fru, 1 glc inulin-type fructo-oligosaccharide); Kestotetraose (3 fru, 1 glc inulin-type fructo-oligosaccharide); D-lactate; L-lactate; Lactulose; Lactose; L-leucine; L-lysine; Maltose; Maltohexaose; maltotriose; D-Mannose; mannotriose (beta-1,4); D-Methionine; L-methionine; L-methionyl-L-alanine; L-methionine-R-sulfoxide; L-Methionine Sulfoxide; magnesium; Mn2+; D-Mannitol; Menaquinone 7; Menaquinone 8; Sodium; Nicotinate; Nitrosochloramphenicol; Ammonium; Nitrite; Nitrazepam, Benzalin, Neozepam; O2; Ornithine; Lead; Protoheme; hydrogenphosphate; (R)-Pantothenate; L-proline; Putrescine; Ubiquinone-8; D-ribose; Riboflavin; Salicin; D-glucitol; D-serine; L-serine; Siroheme; sulfate; Spermidine; Succinate; Sucrose; Taurine; taurocholate; taurochenodeoxycholate; Thiamin; L-threonine; Trehalose; L-tryptophan; Tyramine; L-tyrosine; uracil; L-valine; Xanthine; aldehydo-D-xylose.
Boundary reactions, extracellular space, both ways: Zinc.

Genes: SSM_RS10180, SSM_RS05425, SSM_RS16555, SSM_RS04080, SSM_RS10205, SSM_RS14625, SSM_RS13900, SSM_RS13970, SSM_RS16290, SSM_RS04095, SSM_RS09090, SSM_RS18445, SSM_RS04065, SSM_RS14095, SSM_RS16550, SSM_RS14140, SSM_RS04570, SSM_RS04070, SSM_RS11100, SSM_RS16860, SSM_RS18710, SSM_RS13865, SSM_RS08905, SSM_RS14145, SSM_RS04085, SSM_RS13905, SSM_RS04365, SSM_RS06465, SSM_RS10345, SSM_RS14800, SSM_RS17100, SSM_RS11125, SSM_RS10120, SSM_RS09045, SSM_RS04350, SSM_RS16535, SSM_RS08745, SSM_RS05160, SSM_RS15055, SSM_RS04700, SSM_RS11065, SSM_RS17225, SSM_RS06635, SSM_RS16540, SSM_RS04370, SSM_RS04355, SSM_RS04100, SSM_RS08915, SSM_RS04400, SSM_RS08345, SSM_RS04440, SSM_RS14790, SSM_RS04090, SSM_RS04390, SSM_RS04295, SSM_RS09020, SSM_RS14795, SSM_RS11250, SSM_RS07600, SSM_RS16545, SSM_RS06685, SSM_RS04375, SSM_RS09550, SSM_RS14630, SSM_RS10335, SSM_RS04380, SSM_RS06460, SSM_RS04315, SSM_RS16900, SSM_RS04345, SSM_RS04110, SSM_RS11475, SSM_RS04340, SSM_RS09990, SSM_RS11470, SSM_RS04410, SSM_RS04320, SSM_RS10520, SSM_RS06680, SSM_RS11520, SSM_RS17980, SSM_RS04840, SSM_RS04405, SSM_RS04300, SSM_RS04360, SSM_RS04455, SSM_RS04510, SSM_RS04060, SSM_RS04335, SSM_RS05700, SSM_RS08735, SSM_RS04325, SSM_RS05165, SSM_RS06675, SSM_RS04445, SSM_RS08350, SSM_RS04415, SSM_RS04435, SSM_RS17955, SSM_RS04330, SSM_RS03990, SSM_RS04395, SSM_RS04385, SSM_RS04950, SSM_RS16850, SSM_RS06815, SSM_RS04055, SSM_RS17960, SSM_RS08265, SSM_RS04450, SSM_RS14000, SSM_RS13870, SSM_RS08260, SSM_RS06185, SSM_RS06810, SSM_RS04565